Pyruvate metabolism in an organism or community that the file does not name
Subsystem of GFM_MEintmetabat3119_SEED_model (celawson87/reverseEcology), a genome-scale metabolic model of an organism or community that the file does not name. It holds 6 reactions and 7 genes.
The model file names no subsystems; reactions are grouped by the subsystem or pathway that their identifiers have in BiGG, VMH, KEGG or MetaCyc, so a group may be only a fragment of its pathway.

1. (S)-lactaldehyde:NAD+ oxidoreductase, EC 1.2.1.21
   L-Lactaldehyde + H2O + NAD ⇌ 2 H+ + L-Lactate + NADH  (cytosol_0)
   Genes: kb|g.236114.CDS.581 and kb|g.236114.CDS.581

2. (S)-Lactate:ferricytochrome-c 2-oxidoreductase, EC 1.1.2.3
   L-Lactate + 2 Cytochrome c3+ ⇌ 2 H+ + Pyruvate + 2 Cytochrome c2+  (cytosol_0)
   Genes: kb|g.236114.CDS.561 or kb|g.236114.CDS.198

3. ATP:pyruvate,orthophosphate phosphotransferase, EC 2.7.9.1
   H+ + ATP + Pyruvate + Phosphate ⇌ AMP + PPi + Phosphoenolpyruvate  (cytosol_0)
   Genes: kb|g.236114.CDS.241

4. Orthophosphate:oxaloacetate carboxyl-lyase (phosphorylating), EC 4.1.1.31
   2 H+ + Oxaloacetate + Phosphate ⇌ H2O + CO2 + Phosphoenolpyruvate  (cytosol_0)
   Genes: kb|g.236114.CDS.269

5. S-(2-Hydroxyacyl)glutathione hydrolase, EC 3.1.2.6
   H2O + (R)-S-Lactoylglutathione → H+ + GSH + D-Lactate  (cytosol_0)
   Genes: kb|g.236114.CDS.594

6. (S)-Malate:NADP+ oxidoreductase(oxaloacetate-decarboxylating), EC 4.1.1.3
   L-Malate + NADP → Pyruvate + CO2 + NADPH  (cytosol_0)
   Genes: kb|g.236114.CDS.208